One subsystem of 2014_5_15_model (marichards/methanococcus), a genome-scale metabolic model of an organism or community that the file does not name: 15 reactions and 16 genes.
The model file names no subsystems; reactions are grouped by the subsystem or pathway that their identifiers have in BiGG, VMH, KEGG or MetaCyc, so a group may be only a fragment of its pathway.

- 2-Phospho-D-glycerate <=> H2O + Phosphoenolpyruvate in the cytosol. 2-Phospho-D-glycerate hydro-lyase (EC 4.2.1.11), encoded by mmp0396.
- ATP + Pyruvate <=> ADP + Phosphoenolpyruvate in the cytosol. ATP:pyruvate O2-phosphotransferase (EC 2.7.1.40), encoded by mmp1605.
- H + Pyruvate + TPP => CO2 + 2-Hydroxyethyl-ThPP in the cytosol. pyruvate:thiamin diphosphate acetaldehydetransferase (EC 1.2.4.1, 2.2.1.6, 4.1.1.1), encoded by mmp0651 and mmp0650.
- H + CoA + Acetate + ATP <=> Acetyl-CoA + PPi + AMP in the cytosol. Acetate:CoA ligase (AMP-forming) (EC 6.2.1.1), encoded by mmp0148.
- NAD + Ethanol <=> H + NADH + Acetaldehyde in the cytosol. Ethanol:NAD+ oxidoreductase (EC 1.1.1.1, 1.1.1.71), encoded by mmp0802.
- 2-Phospho-D-glycerate <=> 3-Phosphoglycerate in the cytosol. 2-Phospho-D-glycerate 2,3-phosphomutase (EC 5.4.2.1, 5.4.2.11, 5.4.2.12), encoded by mmp0598 or mmp01439 or mmp0112.
- H2O + Glyceraldehyde3-phosphate + 2 Oxidizedferredoxin <=> 3 H + 3-Phosphoglycerate + 2 Reducedferredoxin in the cytosol. D-glyceraldehyde-3-phosphate:ferredoxin oxidoreductase (EC 1.2.7.5, 1.2.7.6), encoded by mmp0945.
- H + ATP + 3-Phosphoglycerate <=> ADP + 1_3-Bisphospho-D-glycerate in the cytosol. ATP:3-phospho-D-glycerate 1-phosphotransferase (EC 2.7.2.3), encoded by mmp1532.
- NADPH + 1_3-Bisphospho-D-glycerate => NADP + Phosphate + Glyceraldehyde3-phosphate in the cytosol. D-Glyceraldehyde-3-phosphate:NADP+ oxidoreductase(phosphorylating) (EC 1.2.1.13, 1.2.1.59), encoded by mmp0325.
- Phosphate + NAD + Glyceraldehyde3-phosphate <=> NADH + 1_3-Bisphospho-D-glycerate in the cytosol. D-Glyceraldehyde-3-phosphate:NAD+ oxidoreductase(phosphorylating) (EC 1.2.1.12, 1.2.1.59), encoded by mmp0325.
- Glyceraldehyde3-phosphate <=> Glycerone-phosphate in the cytosol. D-Glyceraldehyde-3-phosphate ketol-isomerase (EC 5.3.1.1), encoded by mmp0687.
- D-glucose-6-phosphate <=> beta-D-Glucose_6-phosphate in the cytosol. alpha-D-Glucose 6-phosphate ketol-isomerase (EC 5.1.3.15, 5.3.1.9), encoded by mmp1295.
- beta-D-Glucose_6-phosphate <=> D-fructose-6-phosphate in the cytosol. beta-D-Glucose 6-phosphate ketol-isomerase (EC 5.3.1.9), encoded by mmp1295.
- ADP + D-fructose-6-phosphate => D-fructose-1_6-bisphosphate + AMP in the cytosol. Phosphofructokinase (EC 2.7.1.11), encoded by mmp1296.
- CoA + Acetate + ATP => Acetyl-CoA + Phosphate + ADP in the cytosol. Acetate:CoA ligase (ADP-forming) (EC 6.2.1.13), encoded by mmp0253.

Genes: mmp0396, mmp0945, mmp1295, mmp0325, mmp0651, mmp0650, mmp0148, mmp0802, mmp0598, mmp01439, mmp0112, mmp1605, mmp1532, mmp0687, mmp0253, mmp1296

Subsystem: Glycolysis / Gluconeogenesis